# Cyanoamino acid metabolism - Rhizobium sp. Pop5
KEGG pathway rhip00460
Organism: Rhizobium sp. Pop5 (Prokaryotes > Bacteria > Alphaproteobacteria > Rhizobium)
Derived from the reference map by orthology, which does not show that the pathway is active here.
Only part of this genome's gene assignments is listed here.
Class: Metabolism > Metabolism of other amino acids

Reactions:
  3-Cyano-L-alanine => gamma-Glutamyl-beta-cyanoalanine. 3-Cyano-L-alanine + L-Glutamate <=> gamma-Glutamyl-beta-cyanoalanine + H2O (R03970, EC 2.3.2.2). Catalysed by gamma-glutamyltranspeptidase / glutathione hydrolase: ggt (NE852_10500).
  3-Aminopropiononitrile => gamma-Glutamyl-beta-aminopropiononitrile. 3-Aminopropiononitrile + L-Glutamate <=> gamma-Glutamyl-beta-aminopropiononitrile + H2O (R03971, EC 2.3.2.2). Catalysed by gamma-glutamyltranspeptidase / glutathione hydrolase: ggt.
  Dhurrin => (S)-4-Hydroxymandelonitrile. Dhurrin + H2O <=> (S)-4-Hydroxymandelonitrile + beta-D-Glucose (R10035, EC 3.2.1.21). Catalysed by beta-glucosidase: NE852_30030.
  Prunasin => Mandelonitrile. Prunasin + H2O <=> Mandelonitrile + D-Glucose (R02558, EC 3.2.1.21). Catalysed by beta-glucosidase: NE852_30030.
  Amygdalin => Prunasin. Prunasin + D-Glucose <=> Amygdalin + H2O (R02985, EC 3.2.1.21). Catalysed by beta-glucosidase: NE852_30030.
  Lotaustralin => (2R)-2-Hydroxy-2-methylbutanenitrile. Lotaustralin + H2O <=> (2R)-2-Hydroxy-2-methylbutanenitrile + beta-D-Glucose (R10039, EC 3.2.1.21). Catalysed by beta-glucosidase: NE852_30030.
  Linamarin => Acetone cyanohydrin. Linamarin + H2O <=> Acetone cyanohydrin + beta-D-Glucose (R10040, EC 3.2.1.21). Catalysed by beta-glucosidase: NE852_30030.
